# Folate biosynthesis - Staphylococcus aureus subsp. aureus JH9 (MRSA/VISA)
KEGG pathway saj00790
Organism: Staphylococcus aureus subsp. aureus JH9 (MRSA/VISA) (Prokaryotes > Bacteria > Bacilli > Staphylococcus)
Projected from a reference pathway through KEGG orthologs, so not all of it need apply to this organism.
Class: Metabolism > Metabolism of cofactors and vitamins

Tetrahydrofolate biosynthesis, GTP => THF (module M00126, complete in this genome)
(1) GTP => Formamidopyrimidine nucleoside triphosphate. GTP + H2O <=> Formamidopyrimidine nucleoside triphosphate (R00428, EC 3.5.4.16). Catalysed by GTP cyclohydrolase IB: SaurJH9_0589.
(2) Formamidopyrimidine nucleoside triphosphate => 2,5-Diaminopyrimidine nucleoside triphosphate. Formamidopyrimidine nucleoside triphosphate + H2O <=> 2,5-Diaminopyrimidine nucleoside triphosphate + Formate (R05046, EC 3.5.4.16). Catalysed by GTP cyclohydrolase IB: SaurJH9_0589.
(3) 2,5-Diaminopyrimidine nucleoside triphosphate <=> 2,5-Diamino-6-(5'-triphosphoryl-3',4'-trihydroxy-2'-oxopentyl)-amino-4-oxopyrimidine (R05048, EC 3.5.4.16). Catalysed by GTP cyclohydrolase IB: SaurJH9_0589.
(4) 2,5-Diamino-6-(5'-triphosphoryl-3',4'-trihydroxy-2'-oxopentyl)-amino-4-oxopyrimidine => 7,8-Dihydroneopterin 3'-triphosphate. 7,8-Dihydroneopterin 3'-triphosphate + H2O <=> 2,5-Diamino-6-(5'-triphosphoryl-3',4'-trihydroxy-2'-oxopentyl)-amino-4-oxopyrimidine (R04639, EC 3.5.4.16). Catalysed by GTP cyclohydrolase IB: SaurJH9_0589.
(5) 7,8-Dihydroneopterin 3'-triphosphate => Dihydroneopterin phosphate. Reaction R04638. No gene is listed for this step.
(6) Dihydroneopterin phosphate => 7,8-Dihydroneopterin. Reaction R04621. No gene is listed for this step.
- Alternative to steps 5-6: 7,8-Dihydroneopterin 3'-triphosphate => 7,8-Dihydroneopterin. 7,8-Dihydroneopterin 3'-triphosphate + 3 H2O <=> 7,8-Dihydroneopterin + 3 Orthophosphate (R04620, EC 3.1.3.1). Catalysed by alkaline phosphatase: SaurJH9_2650.
(7) 7,8-Dihydroneopterin => 6-(Hydroxymethyl)-7,8-dihydropterin. 7,8-Dihydroneopterin <=> Glycolaldehyde + 6-(Hydroxymethyl)-7,8-dihydropterin (R03504, EC 4.1.2.25). Catalysed by 7,8-dihydroneopterin aldolase/epimerase/oxygenase: SaurJH9_0537.
(8) 6-(Hydroxymethyl)-7,8-dihydropterin => 6-Hydroxymethyl-7,8-dihydropterin diphosphate. ATP + 6-(Hydroxymethyl)-7,8-dihydropterin <=> AMP + 6-Hydroxymethyl-7,8-dihydropterin diphosphate (R03503, EC 2.7.6.3). Catalysed by 2-amino-4-hydroxy-6-hydroxymethyldihydropteridine diphosphokinase: SaurJH9_0538.
(9) From the product of step 7: 6-(Hydroxymethyl)-7,8-dihydropterin => Dihydropteroate. 6-(Hydroxymethyl)-7,8-dihydropterin + 4-Aminobenzoate <=> Dihydropteroate + H2O (R03066, EC 2.5.1.15). Catalysed by dihydropteroate synthase: SaurJH9_0536.
(10) From the product of step 8: 6-Hydroxymethyl-7,8-dihydropterin diphosphate => Dihydropteroate. 6-Hydroxymethyl-7,8-dihydropterin diphosphate + 4-Aminobenzoate <=> Diphosphate + Dihydropteroate (R03067, EC 2.5.1.15). Catalysed by dihydropteroate synthase: SaurJH9_0536.
(11) Dihydropteroate => Dihydrofolate. ATP + Dihydropteroate + L-Glutamate <=> ADP + Orthophosphate + Dihydrofolate (R02237, EC 6.3.2.12, 6.3.2.17). Catalysed by dihydrofolate synthase / folylpolyglutamate synthase: SaurJH9_1720.
(12) Dihydrofolate <=> Tetrahydrofolate. Tetrahydrofolate + NAD+ <=> Dihydrofolate + NADH + H+ (R00936, EC 1.5.1.3). Catalysed by dihydrofolate reductase: SaurJH9_1486. Alternatively: Tetrahydrofolate + NADP+ <=> Dihydrofolate + NADPH + H+ (R00939, EC 1.5.1.3). Catalysed by dihydrofolate reductase: SaurJH9_1486.

PreQ1 biosynthesis, GTP => 7-Aminomethyl-7-deazaguanine (module M00988, complete in this genome)
(1) GTP => Formamidopyrimidine nucleoside triphosphate. Reaction R00428 (SaurJH9_0589), as in step 1 of module M00126.
(2) Formamidopyrimidine nucleoside triphosphate => 2,5-Diaminopyrimidine nucleoside triphosphate. Reaction R05046 (SaurJH9_0589), as in step 2 of module M00126.
(3) 2,5-Diaminopyrimidine nucleoside triphosphate => 2,5-Diamino-6-(5'-triphosphoryl-3',4'-trihydroxy-2'-oxopentyl)-amino-4-oxopyrimidine. Reaction R05048 (SaurJH9_0589), as in step 3 of module M00126.
(4) 2,5-Diamino-6-(5'-triphosphoryl-3',4'-trihydroxy-2'-oxopentyl)-amino-4-oxopyrimidine => 7,8-Dihydroneopterin 3'-triphosphate. Reaction R04639 (SaurJH9_0589), as in step 4 of module M00126.
(5) 7,8-Dihydroneopterin 3'-triphosphate => 6-Carboxy-5,6,7,8-tetrahydropterin. 7,8-Dihydroneopterin 3'-triphosphate + H2O <=> 6-Carboxy-5,6,7,8-tetrahydropterin + Acetaldehyde + Triphosphate (R09959, EC 4.1.2.50). Catalysed by 6-pyruvoyltetrahydropterin/6-carboxytetrahydropterin synthase: SaurJH9_0735.
(6) 6-Carboxy-5,6,7,8-tetrahydropterin => 7-Carboxy-7-carbaguanine. 6-Carboxy-5,6,7,8-tetrahydropterin <=> 7-Carboxy-7-carbaguanine + Ammonia (R10002, EC 4.3.99.3). Catalysed by 7-carboxy-7-deazaguanine synthase: SaurJH9_0734.
(7) 7-Carboxy-7-carbaguanine => 7-Cyano-7-carbaguanine. 2 ATP + Ammonia + 7-Carboxy-7-carbaguanine <=> 2 AMP + 2 Diphosphate + 7-Cyano-7-carbaguanine (R09978, EC 6.3.4.20). Catalysed by 7-cyano-7-deazaguanine synthase: SaurJH9_0736.
(8) 7-Cyano-7-carbaguanine => 7-Aminomethyl-7-carbaguanine. 7-Aminomethyl-7-carbaguanine + 2 NADP+ <=> 7-Cyano-7-carbaguanine + 2 NADPH + 2 H+ (R07605, EC 1.7.1.13). Catalysed by 7-cyano-7-deazaguanine reductase: SaurJH9_0751.

Molybdenum cofactor biosynthesis, GTP => molybdenum cofactor (module M00880, complete in this genome)
(1) GTP => (8S)-3',8-Cyclo-7,8-dihydroguanosine 5'-triphosphate. GTP + S-Adenosyl-L-methionine + Reduced acceptor <=> (8S)-3',8-Cyclo-7,8-dihydroguanosine 5'-triphosphate + 5'-Deoxyadenosine + L-Methionine + Acceptor (R09394, EC 4.1.99.22). Catalysed by GTP 3',8-cyclase: SaurJH9_2293.
(2) (8S)-3',8-Cyclo-7,8-dihydroguanosine 5'-triphosphate => Precursor Z. (8S)-3',8-Cyclo-7,8-dihydroguanosine 5'-triphosphate + H2O <=> Precursor Z + Diphosphate (R11372, EC 4.6.1.17). Catalysed by cyclic pyranopterin monophosphate synthase: SaurJH9_2299.
(3) Precursor Z => Molybdopterin. Precursor Z + 2 Thiocarboxy-[sulfur-carrier protein] <=> Molybdopterin + 2 Sulfur-carrier protein (R09395, EC 2.8.1.12). Catalysed by molybdopterin synthase catalytic subunit: SaurJH9_2296.
(4) Molybdopterin => Adenylated molybdopterin. ATP + Molybdopterin <=> Diphosphate + Adenylated molybdopterin (R09726, EC 2.7.7.75). Catalysed by molybdopterin adenylyltransferase: SaurJH9_2300.
(5) Adenylated molybdopterin => Molybdoenzyme molybdenum cofactor. Adenylated molybdopterin + Molybdate <=> Molybdoenzyme molybdenum cofactor + AMP + H2O (R09735, EC 2.10.1.1). Catalysed by molybdopterin molybdotransferase: SaurJH9_2298.

Further reactions
- GTP => 2,5-Diamino-6-(5-phospho-D-ribosylamino)pyrimidin-4(3H)-one. GTP + 4 H2O <=> Formate + 2,5-Diamino-6-(5-phospho-D-ribosylamino)pyrimidin-4(3H)-one + 2 Orthophosphate (R00425, EC 3.5.4.25). Catalysed by 3,4-dihydroxy 2-butanone 4-phosphate synthase / GTP cyclohydrolase II: SaurJH9_1821.
- 7,8-Dihydroneopterin 3'-triphosphate => 6-Pyruvoyltetrahydropterin. 7,8-Dihydroneopterin 3'-triphosphate <=> 6-Pyruvoyltetrahydropterin + Triphosphate (R04286, EC 4.2.3.12). Catalysed by 6-pyruvoyltetrahydropterin/6-carboxytetrahydropterin synthase: SaurJH9_0735.
- 7,8-Dihydroneopterin => 7,8-Dihydroxanthopterin. 7,8-Dihydroneopterin + Oxygen <=> 7,8-Dihydroxanthopterin + Formate + Glycolaldehyde (R11037, EC 1.13.11.81). Catalysed by 7,8-dihydroneopterin aldolase/epimerase/oxygenase: SaurJH9_0537.
- 7,8-Dihydroneopterin <=> 7,8-Dihydromonapterin (R11073, EC 5.1.99.8). Catalysed by 7,8-dihydroneopterin aldolase/epimerase/oxygenase: SaurJH9_0537.
- Dihydrofolate <=> Folate. Dihydrofolate + NAD+ <=> Folate + NADH + H+ (R02235, EC 1.5.1.3). Catalysed by dihydrofolate reductase: SaurJH9_1486.
- Folate => Tetrahydrofolate. Tetrahydrofolate + 2 NAD+ <=> Folate + 2 NADH + 2 H+ (R00937, EC 1.5.1.3). Catalysed by dihydrofolate reductase: SaurJH9_1486.
- Tetrahydrofolate <=> THF-L-glutamate. ATP + Tetrahydrofolate + L-Glutamate <=> ADP + Orthophosphate + THF-L-glutamate (R00942, EC 6.3.2.17). Catalysed by dihydrofolate synthase / folylpolyglutamate synthase: SaurJH9_1720.
- Folate => Tetrahydrofolate. Tetrahydrofolate + 2 NADP+ <=> Folate + 2 NADPH + 2 H+ (R00940, EC 1.5.1.3). Catalysed by dihydrofolate reductase: SaurJH9_1486.
- Dihydrofolate <=> Folate. Dihydrofolate + NADP+ <=> Folate + NADPH + H+ (R02236, EC 1.5.1.3). Catalysed by dihydrofolate reductase: SaurJH9_1486.
- 7,8-Dihydrobiopterin => Tetrahydrobiopterin. Tetrahydrobiopterin + NADP+ <=> 7,8-Dihydrobiopterin + NADPH + H+ (R11765, EC 1.5.1.3). Catalysed by dihydrofolate reductase: SaurJH9_1486.
- Molybdoenzyme molybdenum cofactor => Guanylyl molybdenum cofactor. Molybdoenzyme molybdenum cofactor + GTP <=> Guanylyl molybdenum cofactor + Diphosphate (R11581, EC 2.7.7.77). Catalysed by molybdenum cofactor guanylyltransferase: SaurJH9_2294.
- Chorismate => 4-Amino-4-deoxychorismate. Chorismate + L-Glutamine <=> 4-Amino-4-deoxychorismate + L-Glutamate (R01716, EC 2.6.1.85). Catalysed by para-aminobenzoate synthetase component II: SaurJH9_0737; para-aminobenzoate synthetase component I: SaurJH9_0738.
- 4-Amino-4-deoxychorismate => 4-Aminobenzoate. 4-Amino-4-deoxychorismate <=> 4-Aminobenzoate + Pyruvate (R05553, EC 4.1.3.38). Catalysed by 4-amino-4-deoxychorismate lyase: SaurJH9_0739.
- THF-polyglutamate <=> THF-polyglutamate. ATP + THF-polyglutamate(n) + L-Glutamate <=> ADP + Orthophosphate + THF-polyglutamate(n+1) (R04241, EC 6.3.2.17). Catalysed by dihydrofolate synthase / folylpolyglutamate synthase: SaurJH9_1720.

Compounds on the reference map, across all species
GTP; Tetrahydrofolate; 5-Phospho-alpha-D-ribose 1-diphosphate; 4-Hydroxybenzoate; Chorismate; Glycolaldehyde; Dihydrobiopterin; Tetrahydrobiopterin; Dihydrofolate; Folate; 4-Aminobenzoate; Sepiapterin; Dihydropteroate; 5,6,7,8-Tetrahydromethanopterin; 6-(Hydroxymethyl)-7,8-dihydropterin; 2,5-Diamino-6-(5-phospho-D-ribosylamino)pyrimidin-4(3H)-one; Pyrimidodiazepine; 7,8-Dihydrobiopterin; THF-polyglutamate; 6-Pyruvoyltetrahydropterin; 6-Lactoyl-5,6,7,8-tetrahydropterin; 6-Hydroxymethyl-7,8-dihydropterin diphosphate; 7,8-Dihydroneopterin; 7,8-Dihydroneopterin 3'-triphosphate; Formamidopyrimidine nucleoside triphosphate; 2,5-Diaminopyrimidine nucleoside triphosphate; Molybdopterin; Dihydroneopterin phosphate; Neopterin; 7,8-Dihydromethanopterin; 2,5-Diamino-6-(5'-triphosphoryl-3',4'-trihydroxy-2'-oxopentyl)-amino-4-oxopyrimidine; Biopterin; THF-L-glutamate; 4-Amino-4-deoxychorismate; 4a-Hydroxytetrahydrobiopterin; 7-Cyano-7-carbaguanine; 7-Aminomethyl-7-carbaguanine; Molybdoenzyme molybdenum cofactor; Precursor Z; Tetrahydrosarcinapterin; Adenylated molybdopterin; Guanylyl molybdenum cofactor; 6-Carboxy-5,6,7,8-tetrahydropterin; 7-Carboxy-7-carbaguanine; L-threo-Tetrahydrobiopterin; 4-(beta-D-Ribofuranosyl)aniline 5'-phosphate; N-[(7,8-Dihydropterin-6-yl)methyl]-4-(beta-D-ribofuranosyl)aniline 5'-phosphate; 7,8-Dihydroneopterin 2'-phosphate; 7,8-Dihydroneopterin 2',3'-cyclic phosphate; 5,6,7,8-Tetrahydromonapterin; 7,8-Dihydromonapterin; 7,8-Dihydroxanthopterin; 7,8-Dihydromonapterin 3'-triphosphate; 4-(beta-D-Ribofuranosyl)phenol 5'-phosphate; (8S)-3',8-Cyclo-7,8-dihydroguanosine 5'-triphosphate; Cytidylyl molybdenum cofactor; Thio-molybdenum cofactor; 6-(1'-Hydroxy-2'-oxopropyl)-tetrahydropterin

Modules complete in this genome
- Tetrahydrofolate biosynthesis, GTP => THF (M00126)
- Molybdenum cofactor biosynthesis, GTP => molybdenum cofactor (M00880)
- PreQ1 biosynthesis, GTP => 7-Aminomethyl-7-deazaguanine (M00988)

Related pathways
- Purine metabolism; Benzoate degradation; Phenylalanine, tyrosine and tryptophan biosynthesis; One carbon pool by folate; Methane metabolism
